523796.83 (emmamglass/PATHGENN): Fatty acid elongation
Organism: Staphylococcus aureus subsp. aureus ST398
19 reactions and 5 genes.
The model file names no subsystems; reactions are grouped by the subsystem or pathway that their identifiers have in BiGG, VMH, KEGG or MetaCyc, so a group may be only a fragment of its pathway.
The model names genes by KEGG entries, such as dex:HWD60_13890. These are probably homologs, not this organism's own genes.

1. (3S)-3-Hydroxyacyl-CoA hydro-lyase (rxn06216_c), EC 4.2.1.-, 4.2.1.134, 4.2.1.17
   (S)-3-Hydroxyacyl-CoA <-> trans-2-Enoyl-CoA + H2O  (cytosol)
   Genes: dex:HWD60_13890

2. 3-ketoacyl-CoA thiolase (rxn19982_c), EC 2.3.1.16
   3-Oxododecanoyl-CoA + CoA <-> Decanoyl-CoA + Acetyl-CoA  (cytosol)
   Genes: sug:SAPIG0241

3. Acetyl-Coa C-Acyltransferase, Putative / 3-Ketoacyl-Coa Thiolase, Putative (rxn19980_c), EC 2.3.1.16, 2.3.1.9
   Acetyl-CoA + Butyryl-CoA <-> 3-Oxohexanoyl-CoA + CoA  (cytosol)
   Genes: sud:ST398NM01_0434 or sug:SAPIG0241 or sug:SAPIG0650

4. 3-Hydroxyacyl-Coa Dehydrogenase (C6:0) (rxn34734_c), EC 1.1.1.211, 1.1.1.35
   NADH + H+ + 3-Oxohexanoyl-CoA <-> NAD + (S)-Hydroxyhexanoyl-CoA  (cytosol)
   Genes: sud:ST398NM01_0242

5. Enoyl-Coa Hydratase (C6:0) (rxn34728_c), EC 4.2.1.-, 4.2.1.17, 4.2.1.74
   (S)-Hydroxyhexanoyl-CoA <-> (2E)-Hexenoyl-CoA + H2O  (cytosol)
   Genes: dex:HWD60_13890

6. 3-ketoacyl-CoA thiolase (rxn19979_c), EC 2.3.1.155, 2.3.1.16
   3-Oxopalmitoyl-CoA + CoA <-> Myristoyl-CoA + Acetyl-CoA  (cytosol)
   Genes: sug:SAPIG0241

7. Acetyl-Coa C-Acyltransferase, Putative / 3-Ketoacyl-Coa Thiolase, Putative (rxn19989_c), EC 2.3.1.16
   Acetyl-CoA + Hexanoyl-CoA <-> 3-Oxooctanoyl-CoA + CoA  (cytosol)
   Genes: sug:SAPIG0241

8. 3-Hydroxyacyl-Coa Dehydrogenase (C8:0) (rxn34735_c), EC 1.1.1.211, 1.1.1.35
   NADH + H+ + 3-Oxooctanoyl-CoA <-> NAD + (S)-Hydroxyoctanoyl-CoA  (cytosol)
   Genes: sud:ST398NM01_0242

9. Enoyl-Coa Hydratase (C8:0) (rxn34729_c), EC 4.2.1.17, 4.2.1.74
   (S)-Hydroxyoctanoyl-CoA <-> (2E)-Octenoyl-CoA + H2O  (cytosol)
   Genes: dex:HWD60_13890

10. 3-ketoacyl-CoA thiolase (rxn19986_c), EC 2.3.1.16
   3-Oxotetradecanoyl-CoA + CoA <-> Lauroyl-CoA + Acetyl-CoA  (cytosol)
   Genes: sug:SAPIG0241

11. 3-ketoacyl-CoA thiolase (rxn19988_c), EC 2.3.1.16
   3-Oxodecanoyl-CoA + CoA <-> Octanoyl-CoA + Acetyl-CoA  (cytosol)
   Genes: sug:SAPIG0241

12. 3-Hydroxyacyl-Coa Dehydrogenase (C16:0) (rxn34739_c), EC 1.1.1.211, 1.1.1.35
   NADH + H+ + 3-Oxopalmitoyl-CoA <-> NAD + (S)-3-Hydroxyhexadecanoyl-CoA  (cytosol)
   Genes: sud:ST398NM01_0242

13. Enoyl-Coa Hydratase (C16:0) (rxn34733_c), EC 4.2.1.17, 4.2.1.74
   (S)-3-Hydroxyhexadecanoyl-CoA <-> (2E)-Hexadecenoyl-CoA + H2O  (cytosol)
   Genes: dex:HWD60_13890

14. 3-Hydroxyacyl-Coa Dehydrogenase (C10:0) (rxn34736_c), EC 1.1.1.211, 1.1.1.35
   NADH + H+ + 3-Oxodecanoyl-CoA <-> NAD + (S)-Hydroxydecanoyl-CoA  (cytosol)
   Genes: sud:ST398NM01_0242

15. Enoyl-Coa Hydratase (C10:0) (rxn34730_c), EC 4.2.1.17, 4.2.1.74
   (S)-Hydroxydecanoyl-CoA <-> (2E)-Decenoyl-CoA + H2O  (cytosol)
   Genes: dex:HWD60_13890

16. 3-Hydroxyacyl-Coa Dehydrogenase (C12:0) (rxn34737_c), EC 1.1.1.211, 1.1.1.35
   NADH + H+ + 3-Oxododecanoyl-CoA <-> NAD + (S)-3-Hydroxydodecanoyl-CoA  (cytosol)
   Genes: sud:ST398NM01_0242

17. Enoyl-Coa Hydratase (C12:0) (rxn34731_c), EC 4.2.1.17, 4.2.1.74
   (S)-3-Hydroxydodecanoyl-CoA <-> (2E)-Dodecenoyl-CoA + H2O  (cytosol)
   Genes: dex:HWD60_13890

18. 3-Hydroxyacyl-Coa Dehydrogenase (C14:0) (rxn34738_c), EC 1.1.1.211, 1.1.1.35
   NADH + H+ + 3-Oxotetradecanoyl-CoA <-> NAD + (S)-3-Hydroxytetradecanoyl-CoA  (cytosol)
   Genes: sud:ST398NM01_0242

19. Enoyl-Coa Hydratase (C14:0) (rxn34732_c), EC 4.2.1.17, 4.2.1.74
   (S)-3-Hydroxytetradecanoyl-CoA <-> (2E)-Tetradecenoyl-CoA + H2O  (cytosol)
   Genes: dex:HWD60_13890